One subsystem of Ruminococcus torques ATCC 27756 (Venkateshwaran-32/microbiome_butyrate_production_research-), a genome-scale metabolic model of [Ruminococcus] torques ATCC 27756: 5 reactions and 3 genes.

1. Coproporphyrinogen Oxidase (O2 Required), EC 1.3.3.3
   Coproporphyrinogen III + 2 H+ + O2 => 2 CO2 + 2 H2O + Protoporphyrinogen IX  (cytoplasm)
   Genes: 411460.6.peg.715

2. glutamate-1-semialdehyde aminotransferase, EC 5.4.3.8
   L-Glutamate 1-semialdehyde <=> 5-Amino-4-oxopentanoate  (cytoplasm)

3. Porphobilinogen Synthase, EC 4.2.1.24
   2 5-Amino-4-oxopentanoate => 2 H2O + H+ + Porphobilinogen  (cytoplasm)

4. Hydroxymethylbilane Synthase, EC 2.5.1.61, 4.3.1.8
   H2O + 4 Porphobilinogen => Hydroxymethylbilane + 4 Ammonium  (cytoplasm)
   Genes: 411460.6.peg.547

5. Uroporphyrinogen-Iii Synthase, EC 4.2.1.75
   Hydroxymethylbilane => H2O + Uroporphyrinogen III  (cytoplasm)
   Genes: 411460.6.peg.548

Subsystem: Heme synthesis